A KEGG organism pathway
Organism: Paenibacillus sp. CAA11 (Prokaryotes > Bacteria > Bacilli > Paenibacillus)
The steps and any description are KEGG's general ones. This genome's genes are matched to them by orthology.
Only part of this genome's gene assignments is listed here.

Reaction sequence 1 (genes listed for only part of it)
1) Phosphoenolpyruvate + D-Erythrose 4-phosphate => 2-Dehydro-3-deoxy-D-arabino-heptonate 7-phosphate. Phosphoenolpyruvate + D-Erythrose 4-phosphate + H2O <=> 2-Dehydro-3-deoxy-D-arabino-heptonate 7-phosphate + Orthophosphate (R01826, EC 2.5.1.54). Catalysed by 3-deoxy-7-phosphoheptulonate synthase: aroF (DCC85_06925).
2) 2-Dehydro-3-deoxy-D-arabino-heptonate 7-phosphate => 3-Dehydroquinate. Reaction R03083.
3) 3-Dehydroquinate <=> 3-Dehydroshikimate. 3-Dehydroquinate <=> 3-Dehydroshikimate + H2O (R03084, EC 4.2.1.10). Catalysed by 3-dehydroquinate dehydratase II: aroQ (DCC85_13340).
4) 3-Dehydroshikimate <=> Shikimate. Shikimate + NADP+ <=> 3-Dehydroshikimate + NADPH + H+ (R02413, EC 1.1.1.25). Catalysed by shikimate dehydrogenase: aroE (DCC85_15375).
5) Shikimate => Shikimate 3-phosphate. Reaction R02412.
6) Shikimate 3-phosphate <=> 5-O-(1-Carboxyvinyl)-3-phosphoshikimate. Phosphoenolpyruvate + Shikimate 3-phosphate <=> Orthophosphate + 5-O-(1-Carboxyvinyl)-3-phosphoshikimate (R03460, EC 2.5.1.19). Catalysed by 3-phosphoshikimate 1-carboxyvinyltransferase: aroA (DCC85_13830).
7) 5-O-(1-Carboxyvinyl)-3-phosphoshikimate => Chorismate. 5-O-(1-Carboxyvinyl)-3-phosphoshikimate <=> Chorismate + Orthophosphate (R01714, EC 4.2.3.5). Catalysed by chorismate synthase: DCC85_12780.

Further reactions
- Chorismate => Anthranilate. Chorismate + Ammonia <=> Anthranilate + Pyruvate + H2O (R00985, EC 4.1.3.27). Catalysed by anthranilate synthase component I: trpE (DCC85_12765).
- Chorismate => Anthranilate. Chorismate + L-Glutamine <=> Anthranilate + Pyruvate + L-Glutamate (R00986, EC 4.1.3.27). Catalysed by anthranilate synthase component I: trpE.
- Chorismate <=> Prephenate (R01715, EC 5.4.99.5). Catalysed by chorismate mutase: aroH (DCC85_12770); chorismate mutase: DCC85_16965.

Name of this pathway: Phenylalanine, tyrosine and tryptophan biosynthesis - Paenibacillus sp. CAA11
KEGG pathway pacl00400
Class: Metabolism > Amino acid metabolism

Modules complete in this genome
- Shikimate pathway, phosphoenolpyruvate + erythrose-4P => chorismate (M00022)
